Pathway: Lipoic acid metabolism - Hydrogenophaga sp. BPS33
KEGG pathway hyn00785
Organism: Hydrogenophaga sp. BPS33 (Prokaryotes > Bacteria > Betaproteobacteria > Hydrogenophaga)
Projected from a reference pathway through KEGG orthologs, so not all of it need apply to this organism.
Class: Metabolism > Metabolism of cofactors and vitamins

## Pyruvate oxidation, pyruvate => acetyl-CoA (module M00307, complete in this genome)
1. Pyruvate + Thiamin diphosphate => 2-(alpha-Hydroxyethyl)thiamine diphosphate. Pyruvate + Thiamin diphosphate <=> 2-(alpha-Hydroxyethyl)thiamine diphosphate + CO2 (R00014, EC 1.2.4.1). Catalysed by pyruvate dehydrogenase E1 component: mdeB (F9K07_11850), aceE (F9K07_13225).
2. 2-(alpha-Hydroxyethyl)thiamine diphosphate + Enzyme N6-(lipoyl)lysine <=> [Dihydrolipoyllysine-residue acetyltransferase] S-acetyldihydrolipoyllysine + Thiamin diphosphate (R03270, EC 1.2.4.1). Catalysed by pyruvate dehydrogenase E1 component: mdeB, aceE.
3. [Dihydrolipoyllysine-residue acetyltransferase] S-acetyldihydrolipoyllysine => Acetyl-CoA + Enzyme N6-(dihydrolipoyl)lysine. Acetyl-CoA + Enzyme N6-(dihydrolipoyl)lysine <=> CoA + [Dihydrolipoyllysine-residue acetyltransferase] S-acetyldihydrolipoyllysine (R02569, EC 2.3.1.12). Catalysed by pyruvate dehydrogenase E2 component (dihydrolipoyllysine-residue acetyltransferase): F9K07_02825, aceF (F9K07_13230), F9K07_15560.
  Alternative to steps 1-3: Pyruvate => Acetyl-CoA. Pyruvate + CoA + NAD+ <=> Acetyl-CoA + CO2 + NADH + H+ (R00209, EC 1.2.1.104). Catalysed by pyruvate dehydrogenase E1 component: mdeB, aceE; dihydrolipoyl dehydrogenase: lpdA (F9K07_02830), lpdA (F9K07_13235), lpdA (F9K07_13290); pyruvate dehydrogenase E2 component (dihydrolipoyllysine-residue acetyltransferase): F9K07_02825, aceF, F9K07_15560.
4. Enzyme N6-(dihydrolipoyl)lysine <=> Enzyme N6-(lipoyl)lysine. Enzyme N6-(dihydrolipoyl)lysine + NAD+ <=> Enzyme N6-(lipoyl)lysine + NADH + H+ (R07618, EC 1.8.1.4). Catalysed by dihydrolipoyl dehydrogenase: lpdA.

## Lipoic acid biosynthesis, plants and bacteria, octanoyl-ACP => dihydrolipoyl-E2/H (module M00881, complete in this genome)
1. Octanoyl-[acp] => [Lipoyl-carrier protein E2]-N6-octanoyl-L-lysine. Octanoyl-[acp] + Lipoyl-carrier protein E2 <=> [Lipoyl-carrier protein E2]-N6-octanoyl-L-lysine + Acyl-carrier protein (R12427, EC 2.3.1.181). Catalysed by lipoyl(octanoyl) transferase: lipB (F9K07_02515).
2. [Lipoyl-carrier protein E2]-N6-octanoyl-L-lysine => Enzyme N6-(dihydrolipoyl)lysine. [Lipoyl-carrier protein E2]-N6-octanoyl-L-lysine + [Fe-S] cluster scaffold protein carrying a [4Fe-4S]2+ cluster + 2 S-Adenosyl-L-methionine + 2 Reduced [2Fe-2S] ferredoxin + 8 H+ <=> Enzyme N6-(dihydrolipoyl)lysine + [Fe-S] cluster scaffold protein + 2 Hydrogen sulfide + 4 Fe2+ + 2 L-Methionine + 2 5'-Deoxyadenosine + 2 Oxidized [2Fe-2S] ferredoxin (R12423, EC 2.8.1.8). Catalysed by lipoyl synthase: lipA (F9K07_02510).
3. From the substrate of step 1: Octanoyl-[acp] => [Glycine cleavage system H]-N6-octanoyl-L-lysine. Octanoyl-[acp] + Glycine cleavage system H <=> [Glycine cleavage system H]-N6-octanoyl-L-lysine + Acyl-carrier protein (R12428, EC 2.3.1.181). Catalysed by lipoyl(octanoyl) transferase: lipB.
4. [Glycine cleavage system H]-N6-octanoyl-L-lysine => Dihydrolipoylprotein. [Glycine cleavage system H]-N6-octanoyl-L-lysine + [Fe-S] cluster scaffold protein carrying a [4Fe-4S]2+ cluster + 2 S-Adenosyl-L-methionine + 2 Reduced [2Fe-2S] ferredoxin + 8 H+ <=> Dihydrolipoylprotein + [Fe-S] cluster scaffold protein + 2 Hydrogen sulfide + 4 Fe2+ + 2 L-Methionine + 2 5'-Deoxyadenosine + 2 Oxidized [2Fe-2S] ferredoxin (R12424, EC 2.8.1.8). Catalysed by lipoyl synthase: lipA.

## Glycine cleavage system (module M00621, complete in this genome)
1. Glycine + Lipoylprotein <=> [Protein]-S8-aminomethyldihydrolipoyllysine + CO2 (R03425, EC 1.4.4.2). Catalysed by glycine cleavage system P protein (glycine dehydrogenase): gcvP (F9K07_19430).
2. [Protein]-S8-aminomethyldihydrolipoyllysine + Tetrahydrofolate <=> Dihydrolipoylprotein + 5,10-Methylenetetrahydrofolate + Ammonia (R04125, EC 2.1.2.10). Catalysed by glycine cleavage system T protein (aminomethyltransferase): gcvT (F9K07_19420).
3. Dihydrolipoylprotein <=> Lipoylprotein. Dihydrolipoylprotein + NAD+ <=> Lipoylprotein + NADH + H+ (R03815, EC 1.8.1.4). Catalysed by dihydrolipoyl dehydrogenase: lpdA.
4. From the substrate of step 2: Glycine + Tetrahydrofolate => Ammonia + 5,10-Methylenetetrahydrofolate. Glycine + Tetrahydrofolate + NAD+ <=> 5,10-Methylenetetrahydrofolate + Ammonia + CO2 + NADH + H+ (R01221, EC 1.4.1.27). Catalysed by glycine cleavage system P protein (glycine dehydrogenase): gcvP; dihydrolipoyl dehydrogenase: lpdA; glycine cleavage system T protein (aminomethyltransferase): gcvT; glycine cleavage system H protein: gcvH (F9K07_19425).

## Further reactions
  2-Oxoglutarate + Thiamin diphosphate => 3-Carboxy-1-hydroxypropyl-ThPP. 2-Oxoglutarate + Thiamin diphosphate <=> 3-Carboxy-1-hydroxypropyl-ThPP + CO2 (R00621, EC 1.2.4.2). Catalysed by 2-oxoglutarate dehydrogenase E1 component: F9K07_13280.
  3-Carboxy-1-hydroxypropyl-ThPP + Enzyme N6-(lipoyl)lysine <=> [Dihydrolipoyllysine-residue succinyltransferase] S-succinyldihydrolipoyllysine + Thiamin diphosphate (R03316, EC 1.2.4.2). Catalysed by 2-oxoglutarate dehydrogenase E1 component: F9K07_13280.
  [Dihydrolipoyllysine-residue succinyltransferase] S-glutaryldihydrolipoyllysine => Enzyme N6-(dihydrolipoyl)lysine + Glutaryl-CoA. Glutaryl-CoA + Enzyme N6-(dihydrolipoyl)lysine <=> CoA + [Dihydrolipoyllysine-residue succinyltransferase] S-glutaryldihydrolipoyllysine (R02571, EC 2.3.1.61). Catalysed by 2-oxoglutarate dehydrogenase E2 component (dihydrolipoamide succinyltransferase): odhB (F9K07_13285).
  [Dihydrolipoyllysine-residue succinyltransferase] S-succinyldihydrolipoyllysine => Succinyl-CoA + Enzyme N6-(dihydrolipoyl)lysine. Succinyl-CoA + Enzyme N6-(dihydrolipoyl)lysine <=> CoA + [Dihydrolipoyllysine-residue succinyltransferase] S-succinyldihydrolipoyllysine (R02570, EC 2.3.1.61). Catalysed by 2-oxoglutarate dehydrogenase E2 component (dihydrolipoamide succinyltransferase): odhB.
  (R)-Lipoate => Lipoyl-AMP. ATP + (R)-Lipoate <=> Diphosphate + Lipoyl-AMP (R07770, EC 6.3.1.20). Catalysed by lipoate---protein ligase: F9K07_15660.
  Octanoic acid => [Lipoyl-carrier protein E2]-N6-octanoyl-L-lysine. ATP + Octanoic acid + Lipoyl-carrier protein E2 <=> [Lipoyl-carrier protein E2]-N6-octanoyl-L-lysine + AMP + Diphosphate (R12429, EC 6.3.1.20). Catalysed by lipoate---protein ligase: F9K07_15660.
  (R)-Lipoate => Lipoylprotein. ATP + (R)-Lipoate + Glycine cleavage system H <=> Lipoylprotein + AMP + Diphosphate (R12433, EC 6.3.1.20). Catalysed by lipoate---protein ligase: F9K07_15660.
  Dihydrolipoate => Dihydrolipoyl-AMP. ATP + Dihydrolipoate <=> Dihydrolipoyl-AMP + Diphosphate (R12434). Catalysed by lipoate---protein ligase: F9K07_15660.
  (R)-Lipoate => Enzyme N6-(lipoyl)lysine. ATP + (R)-Lipoate + Lipoyl-carrier protein E2 <=> Enzyme N6-(lipoyl)lysine + AMP + Diphosphate (R12449, EC 6.3.1.20). Catalysed by lipoate---protein ligase: F9K07_15660.

## Modules complete in this genome
  Glycine cleavage system (M00621)
  Pyruvate oxidation, pyruvate => acetyl-CoA (M00307)
  Lipoic acid biosynthesis, plants and bacteria, octanoyl-ACP => dihydrolipoyl-E2/H (M00881)
